A KEGG organism pathway
Organism: Francisella hispaniensis 3523 (Prokaryotes > Bacteria > other Gammaproteobacteria > Francisella) (part 2 of 5)
The steps and any description are KEGG's general ones. This genome's genes are matched to them by orthology.

Reaction sequence 12:
4. dUMP <=> dTMP. dUMP + 5,10-Methylenetetrahydrofolate <=> Dihydrofolate + dTMP (R02101, EC 2.1.1.45). Catalysed by thymidylate synthase: FN3523_1316.
5. dTMP <=> dTDP. ATP + dTMP <=> ADP + dTDP (R02094, EC 2.7.4.9). Catalysed by dTMP kinase: FN3523_1662.
6. dTDP <=> dTTP. ATP + dTDP <=> ADP + dTTP (R02093, EC 2.7.4.6). Catalysed by nucleoside-diphosphate kinase: FN3523_0256.

Reaction sequence 13:
1. IMP <=> Xanthosine 5'-phosphate. IMP + NAD+ + H2O <=> Xanthosine 5'-phosphate + NADH + H+ (R01130, EC 1.1.1.205). Catalysed by IMP dehydrogenase: FN3523_0610.
2. Xanthosine 5'-phosphate <=> GMP. ATP + Xanthosine 5'-phosphate + Ammonia <=> AMP + Diphosphate + GMP (R01230, EC 6.3.5.2). Catalysed by GMP synthase (glutamine-hydrolysing): FN3523_0880. Alternatively: ATP + Xanthosine 5'-phosphate + L-Glutamine + H2O <=> AMP + Diphosphate + GMP + L-Glutamate (R01231, EC 6.3.5.2). Catalysed by GMP synthase (glutamine-hydrolysing): FN3523_0880.
3. GMP <=> GDP. ATP + GMP <=> ADP + GDP (R00332, EC 2.7.4.8). Catalysed by guanylate kinase: FN3523_0642.
4. GDP <=> GTP. ATP + GDP <=> ADP + GTP (R00330, EC 2.7.4.6). Catalysed by nucleoside-diphosphate kinase: FN3523_0256.

Reaction sequence 14:
1. UMP <=> UDP. ATP + UMP <=> ADP + UDP (R00158, EC 2.7.4.22). Catalysed by uridylate kinase: FN3523_0215.
2. UDP <=> UTP. ATP + UDP <=> ADP + UTP (R00156, EC 2.7.4.6). Catalysed by nucleoside-diphosphate kinase: FN3523_0256.
3. UTP <=> CTP. ATP + UTP + Ammonia <=> ADP + Orthophosphate + CTP (R00571, EC 6.3.4.2). Catalysed by CTP synthase: FN3523_0255. Alternatively: ATP + UTP + L-Glutamine + H2O <=> ADP + Orthophosphate + CTP + L-Glutamate (R00573, EC 6.3.4.2). Catalysed by CTP synthase: FN3523_0255.
4. CTP <=> CDP. ATP + CDP <=> ADP + CTP (R00570, EC 2.7.4.6). Catalysed by nucleoside-diphosphate kinase: FN3523_0256.

Reaction sequence 15:
1. D-Glucuronate <=> D-Fructuronate (R01482, EC 5.3.1.12). Catalysed by glucuronate isomerase: FN3523_0894.
2. D-Fructuronate <=> D-Mannonate. D-Mannonate + NAD+ <=> D-Fructuronate + NADH + H+ (R02454, EC 1.1.1.57). Catalysed by fructuronate reductase: FN3523_0898.
3. D-Mannonate <=> 2-Dehydro-3-deoxy-D-gluconate. D-Mannonate <=> 2-Dehydro-3-deoxy-D-gluconate + H2O (R05606, EC 4.2.1.8). Catalysed by mannonate dehydratase: FN3523_0897.
4. 2-Dehydro-3-deoxy-D-gluconate <=> 2-Dehydro-3-deoxy-6-phospho-D-gluconate. ATP + 2-Dehydro-3-deoxy-D-gluconate <=> ADP + 2-Dehydro-3-deoxy-6-phospho-D-gluconate (R01541, EC 2.7.1.45). Catalysed by 2-dehydro-3-deoxygluconokinase: FN3523_0896.
5. 2-Dehydro-3-deoxy-6-phospho-D-gluconate <=> Pyruvate + D-Glyceraldehyde 3-phosphate. 2-Dehydro-3-deoxy-6-phospho-D-gluconate <=> D-Glyceraldehyde 3-phosphate + Pyruvate (R05605, EC 4.1.2.14). Catalysed by 2-dehydro-3-deoxyphosphogluconate aldolase / (4S)-4-hydroxy-2-oxoglutarate aldolase: FN3523_0895.

Reaction sequence 16:
1. D-Fructose 6-phosphate + D-Glyceraldehyde 3-phosphate <=> D-Erythrose 4-phosphate + D-Xylulose 5-phosphate (R01067, EC 2.2.1.1). Catalysed by transketolase: FN3523_1397.
2. D-Erythrose 4-phosphate + D-Fructose 6-phosphate <=> Sedoheptulose 7-phosphate + D-Glyceraldehyde 3-phosphate. Sedoheptulose 7-phosphate + D-Glyceraldehyde 3-phosphate <=> D-Erythrose 4-phosphate + D-Fructose 6-phosphate (R08575, EC 2.2.1.2). Catalysed by transaldolase: FN3523_1094.
3. Sedoheptulose 7-phosphate + D-Glyceraldehyde 3-phosphate <=> D-Ribose 5-phosphate + D-Xylulose 5-phosphate (R01641, EC 2.2.1.1). Catalysed by transketolase: FN3523_1397.
4. D-Xylulose 5-phosphate <=> D-Ribulose 5-phosphate. D-Ribulose 5-phosphate <=> D-Xylulose 5-phosphate (R01529, EC 5.1.3.1). Catalysed by ribulose-phosphate 3-epimerase: FN3523_1292.
5. D-Ribulose 5-phosphate <=> D-Ribose 5-phosphate. D-Ribose 5-phosphate <=> D-Ribulose 5-phosphate (R01056, EC 5.3.1.6). Catalysed by ribose 5-phosphate isomerase A: FN3523_1229.

Reaction sequence 17:
1. Pantothenate <=> D-4'-Phosphopantothenate. ATP + Pantothenate <=> ADP + D-4'-Phosphopantothenate (R03018, EC 2.7.1.33). Catalysed by type III pantothenate kinase: FN3523_1419, FN3523_1667.
2. D-4'-Phosphopantothenate <=> (R)-4'-Phosphopantothenoyl-L-cysteine. CTP + D-4'-Phosphopantothenate + L-Cysteine <=> CMP + Diphosphate + (R)-4'-Phosphopantothenoyl-L-cysteine (R04231, EC 6.3.2.5). Catalysed by phosphopantothenoylcysteine decarboxylase / phosphopantothenate---cysteine ligase: FN3523_1163.
3. (R)-4'-Phosphopantothenoyl-L-cysteine <=> Pantetheine 4'-phosphate. (R)-4'-Phosphopantothenoyl-L-cysteine <=> Pantetheine 4'-phosphate + CO2 (R03269, EC 4.1.1.36). Catalysed by phosphopantothenoylcysteine decarboxylase / phosphopantothenate---cysteine ligase: FN3523_1163.
4. Pantetheine 4'-phosphate <=> Dephospho-CoA. ATP + Pantetheine 4'-phosphate <=> Diphosphate + Dephospho-CoA (R03035, EC 2.7.7.3). Catalysed by pantetheine-phosphate adenylyltransferase: FN3523_1125.
5. Dephospho-CoA <=> CoA. ATP + Dephospho-CoA <=> ADP + CoA (R00130, EC 2.7.1.24). Catalysed by dephospho-CoA kinase: FN3523_1557.

Reaction sequence 18:
1. Pimeloyl-[acyl-carrier protein] <=> 8-Amino-7-oxononanoate. Pimeloyl-[acyl-carrier protein] + L-Alanine <=> 8-Amino-7-oxononanoate + Acyl-carrier protein + CO2 (R10124, EC 2.3.1.47). Catalysed by 8-amino-7-oxononanoate synthase: FN3523_0971.
2. New starting compound: Pimeloyl-CoA <=> 8-Amino-7-oxononanoate. Pimeloyl-CoA + L-Alanine <=> 8-Amino-7-oxononanoate + CoA + CO2 (R03210, EC 2.3.1.47). Catalysed by 8-amino-7-oxononanoate synthase: FN3523_0971.
3. 8-Amino-7-oxononanoate <=> 7,8-Diaminononanoate. S-Adenosyl-L-methionine + 8-Amino-7-oxononanoate <=> S-Adenosyl-4-methylthio-2-oxobutanoate + 7,8-Diaminononanoate (R03231, EC 2.6.1.62). Catalysed by adenosylmethionine---8-amino-7-oxononanoate aminotransferase: FN3523_0969.
4. 7,8-Diaminononanoate <=> Dethiobiotin. ATP + 7,8-Diaminononanoate + CO2 <=> ADP + Orthophosphate + Dethiobiotin (R03182, EC 6.3.3.3). Catalysed by dethiobiotin synthetase: FN3523_0973.
5. Dethiobiotin <=> Biotin. Dethiobiotin + Sulfur donor + 2 S-Adenosyl-L-methionine + 2 e- + 2 H+ <=> Biotin + 2 L-Methionine + 2 5'-Deoxyadenosine (R01078, EC 2.8.1.6). Catalysed by biotin synthase: FN3523_0970.

Reaction sequence 19:
1. IMP <=> N6-(1,2-Dicarboxyethyl)-AMP. GTP + IMP + L-Aspartate <=> GDP + Orthophosphate + N6-(1,2-Dicarboxyethyl)-AMP (R01135, EC 6.3.4.4). Catalysed by adenylosuccinate synthase: FN3523_0162.
2. N6-(1,2-Dicarboxyethyl)-AMP <=> AMP. N6-(1,2-Dicarboxyethyl)-AMP <=> Fumarate + AMP (R01083, EC 4.3.2.2). Catalysed by adenylosuccinate lyase: FN3523_1762.
3. AMP <=> ADP. ATP + AMP <=> 2 ADP (R00127, EC 2.7.4.3). Catalysed by adenylate kinase: FN3523_1177.
4. ADP <=> ATP. ATP + NDP <=> ADP + Nucleoside triphosphate (R00331, EC 2.7.4.6). Catalysed by nucleoside-diphosphate kinase: FN3523_0256.

Reaction sequence 20:
1. D-Ribulose 5-phosphate <=> D-Arabinose 5-phosphate. D-Arabinose 5-phosphate <=> D-Ribulose 5-phosphate (R01530, EC 5.3.1.13). Catalysed by arabinose-5-phosphate isomerase: FN3523_1293.
2. D-Arabinose 5-phosphate <=> 3-Deoxy-D-manno-octulosonate 8-phosphate. 3-Deoxy-D-manno-octulosonate 8-phosphate + Orthophosphate <=> Phosphoenolpyruvate + D-Arabinose 5-phosphate + H2O (R03254, EC 2.5.1.55). Catalysed by 2-dehydro-3-deoxyphosphooctonate aldolase (KDO 8-P synthase): FN3523_0556.
3. 3-Deoxy-D-manno-octulosonate 8-phosphate <=> 3-Deoxy-D-manno-octulosonate. 3-Deoxy-D-manno-octulosonate 8-phosphate + H2O <=> 3-Deoxy-D-manno-octulosonate + Orthophosphate (R03350, EC 3.1.3.45). Catalysed by 3-deoxy-D-manno-octulosonate 8-phosphate phosphatase (KDO 8-P phosphatase): FN3523_0872.
4. 3-Deoxy-D-manno-octulosonate <=> CMP-3-deoxy-D-manno-octulosonate. CTP + 3-Deoxy-D-manno-octulosonate <=> Diphosphate + CMP-3-deoxy-D-manno-octulosonate (R03351, EC 2.7.7.38). Catalysed by 3-deoxy-manno-octulosonate cytidylyltransferase (CMP-KDO synthetase): FN3523_0634.

Reaction sequence 21:
1. Glycine + Lipoylprotein <=> [Protein]-S8-aminomethyldihydrolipoyllysine + CO2 (R03425, EC 1.4.4.2). Catalysed by glycine cleavage system P protein (glycine dehydrogenase) subunit 1: FN3523_0465; glycine cleavage system P protein (glycine dehydrogenase) subunit 2: FN3523_0466.
2. [Protein]-S8-aminomethyldihydrolipoyllysine + Tetrahydrofolate <=> Dihydrolipoylprotein + 5,10-Methylenetetrahydrofolate + Ammonia (R04125, EC 2.1.2.10). Catalysed by glycine cleavage system T protein (aminomethyltransferase): FN3523_0463.
3. Dihydrolipoylprotein <=> Lipoylprotein. Dihydrolipoylprotein + NAD+ <=> Lipoylprotein + NADH + H+ (R03815, EC 1.8.1.4). Catalysed by dihydrolipoyl dehydrogenase: FN3523_1553.
4. From the substrate of step 2: Glycine + Tetrahydrofolate <=> Ammonia + 5,10-Methylenetetrahydrofolate. Glycine + Tetrahydrofolate + NAD+ <=> 5,10-Methylenetetrahydrofolate + Ammonia + CO2 + NADH + H+ (R01221, EC 1.4.1.27). Catalysed by glycine cleavage system P protein (glycine dehydrogenase) subunit 1: FN3523_0465; glycine cleavage system P protein (glycine dehydrogenase) subunit 2: FN3523_0466; dihydrolipoyl dehydrogenase: FN3523_1553; glycine cleavage system T protein (aminomethyltransferase): FN3523_0463; glycine cleavage system H protein: FN3523_0464, FN3523_1238.

Reaction sequence 22:
1. D-Galactose <=> alpha-D-Galactose (R10619, EC 5.1.3.3). Catalysed by aldose 1-epimerase: FN3523_1162.
2. alpha-D-Galactose <=> alpha-D-Galactose 1-phosphate. ATP + alpha-D-Galactose <=> ADP + alpha-D-Galactose 1-phosphate (R01092, EC 2.7.1.6). Catalysed by galactokinase: FN3523_0636.
3. alpha-D-Galactose 1-phosphate + UDP-glucose <=> UDP-alpha-D-galactose + D-Glucose 1-phosphate. UDP-glucose + alpha-D-Galactose 1-phosphate <=> D-Glucose 1-phosphate + UDP-alpha-D-galactose (R00955, EC 2.7.7.12). Catalysed by UDPglucose--hexose-1-phosphate uridylyltransferase: FN3523_0637.
4. UDP-alpha-D-galactose <=> UDP-glucose. UDP-glucose <=> UDP-alpha-D-galactose (R00291, EC 5.1.3.2). Catalysed by UDP-glucose 4-epimerase: FN3523_1290.

Reaction sequence 23:
1. 3-Methyl-2-oxobutanoic acid + Acetyl-CoA <=> alpha-Isopropylmalate. alpha-Isopropylmalate + CoA <=> Acetyl-CoA + 3-Methyl-2-oxobutanoic acid + H2O (R01213, EC 2.3.3.13). Catalysed by 2-isopropylmalate synthase: FN3523_0041.
2. alpha-Isopropylmalate => (2R,3S)-3-Isopropylmalate. alpha-Isopropylmalate <=> 2-Isopropylmaleate + H2O (R03968, EC 4.2.1.33). Catalysed by 3-isopropylmalate/(R)-2-methylmalate dehydratase large subunit: FN3523_0040; 3-isopropylmalate/(R)-2-methylmalate dehydratase small subunit: FN3523_0039. Then: (2R,3S)-3-Isopropylmalate <=> 2-Isopropylmaleate + H2O (R04001, EC 4.2.1.33). Catalysed by 3-isopropylmalate/(R)-2-methylmalate dehydratase large subunit: FN3523_0040; 3-isopropylmalate/(R)-2-methylmalate dehydratase small subunit: FN3523_0039.
3. (2R,3S)-3-Isopropylmalate <=> 4-Methyl-2-oxopentanoate. (2R,3S)-3-Isopropylmalate + NAD+ <=> (2S)-2-Isopropyl-3-oxosuccinate + NADH + H+ (R04426, EC 1.1.1.85). Catalysed by 3-isopropylmalate dehydrogenase: FN3523_0038. Then: 4-Methyl-2-oxopentanoate + CO2 <=> (2S)-2-Isopropyl-3-oxosuccinate (R01652). Non-enzymatic.

Reaction sequence 24 (genes listed for only part of it):
1. Acetyl-CoA <=> Malonyl-CoA. ATP + Acetyl-CoA + HCO3- <=> ADP + Orthophosphate + Malonyl-CoA (R00742, EC 6.4.1.2). Catalysed by acetyl-CoA carboxylase, biotin carboxylase subunit: FN3523_0506; acetyl-CoA carboxylase carboxyl transferase subunit alpha: FN3523_1571; acetyl-CoA carboxylase carboxyl transferase subunit beta: FN3523_0257; acetyl-CoA carboxylase biotin carboxyl carrier protein: FN3523_0505.
2. Malonyl-CoA <=> Malonyl-[acyl-carrier protein]. Malonyl-CoA + Acyl-carrier protein <=> CoA + Malonyl-[acyl-carrier protein] (R01626, EC 2.3.1.39). Catalysed by [acyl-carrier-protein] S-malonyltransferase: FN3523_1402.
3. From the substrate of step 1: Acetyl-CoA <=> Acetyl-[acyl-carrier protein]. Reaction R01624. No gene is listed for this step.
4. Acetyl-[acyl-carrier protein] + Malonyl-[acyl-carrier protein] <=> Acetoacetyl-[acp]. Reaction R04355 (FN3523_1405), as in step 1 of reaction sequence 1.
* Alternative to steps 3-4: Acetyl-CoA + Malonyl-[acyl-carrier protein] <=> Acetoacetyl-[acp]. Acetyl-CoA + Malonyl-[acyl-carrier protein] <=> Acetoacetyl-[acp] + CoA + CO2 (R10707, EC 2.3.1.180). Catalysed by 3-oxoacyl-[acyl-carrier-protein] synthase III: FN3523_1401.

Reaction sequence 25 (genes listed for only part of it):
1. D-Glucose 1-phosphate <=> UDP-glucose. UTP + D-Glucose 1-phosphate <=> Diphosphate + UDP-glucose (R00289, EC 2.7.7.9). Catalysed by UTP--glucose-1-phosphate uridylyltransferase: FN3523_0734.
2. UDP-glucose <=> Amylose. Reaction R00292. No gene is listed for this step.
3. From the substrate of step 1: D-Glucose 1-phosphate <=> ADP-glucose. ATP + D-Glucose 1-phosphate <=> Diphosphate + ADP-glucose (R00948, EC 2.7.7.27). Catalysed by glucose-1-phosphate adenylyltransferase: FN3523_0475.
4. ADP-glucose <=> Amylose. ADP-glucose + Amylose <=> ADP + Amylose (R02421, EC 2.4.1.21). Catalysed by starch synthase: FN3523_0476, FN3523_1138.
5. Amylose <=> Starch (R02110, EC 2.4.1.18). Catalysed by 1,4-alpha-glucan branching enzyme: FN3523_0473.

Reaction sequence 26:
1. Octanoyl-[acp] <=> [Lipoyl-carrier protein E2]-N6-octanoyl-L-lysine. Octanoyl-[acp] + Lipoyl-carrier protein E2 <=> [Lipoyl-carrier protein E2]-N6-octanoyl-L-lysine + Acyl-carrier protein (R12427, EC 2.3.1.181). Catalysed by lipoyl(octanoyl) transferase: FN3523_0868.
2. [Lipoyl-carrier protein E2]-N6-octanoyl-L-lysine <=> Enzyme N6-(dihydrolipoyl)lysine. [Lipoyl-carrier protein E2]-N6-octanoyl-L-lysine + [Fe-S] cluster scaffold protein carrying a [4Fe-4S]2+ cluster + 2 S-Adenosyl-L-methionine + 2 Reduced [2Fe-2S] ferredoxin + 8 H+ <=> Enzyme N6-(dihydrolipoyl)lysine + [Fe-S] cluster scaffold protein + 2 Hydrogen sulfide + 4 Fe2+ + 2 L-Methionine + 2 5'-Deoxyadenosine + 2 Oxidized [2Fe-2S] ferredoxin (R12423, EC 2.8.1.8). Catalysed by lipoyl synthase: FN3523_1151.
3. From the substrate of step 1: Octanoyl-[acp] <=> [Glycine cleavage system H]-N6-octanoyl-L-lysine. Octanoyl-[acp] + Glycine cleavage system H <=> [Glycine cleavage system H]-N6-octanoyl-L-lysine + Acyl-carrier protein (R12428, EC 2.3.1.181). Catalysed by lipoyl(octanoyl) transferase: FN3523_0868.
4. [Glycine cleavage system H]-N6-octanoyl-L-lysine <=> Dihydrolipoylprotein. [Glycine cleavage system H]-N6-octanoyl-L-lysine + [Fe-S] cluster scaffold protein carrying a [4Fe-4S]2+ cluster + 2 S-Adenosyl-L-methionine + 2 Reduced [2Fe-2S] ferredoxin + 8 H+ <=> Dihydrolipoylprotein + [Fe-S] cluster scaffold protein + 2 Hydrogen sulfide + 4 Fe2+ + 2 L-Methionine + 2 5'-Deoxyadenosine + 2 Oxidized [2Fe-2S] ferredoxin (R12424, EC 2.8.1.8). Catalysed by lipoyl synthase: FN3523_1151.

Reaction sequence 27:
1. UDP-N-acetyl-alpha-D-glucosamine <=> UDP-2-acetamido-2,6-dideoxy-beta-L-arabino-hexos-4-ulose. UDP-N-acetyl-alpha-D-glucosamine <=> UDP-2-acetamido-2,6-dideoxy-beta-L-arabino-hexos-4-ulose + H2O (R09697, EC 4.2.1.115). Catalysed by UDP-N-acetylglucosamine 4,6-dehydratase: FN3523_1491.
2. UDP-2-acetamido-2,6-dideoxy-beta-L-arabino-hexos-4-ulose <=> UDP-2-acetamido-2,6-dideoxy-beta-L-lyxo-4-hexulose (R12553, EC 1.1.1.367). Catalysed by UDP-2-acetamido-2,6-beta-L-arabino-hexul-4-ose reductase: FN3523_1490.
3. UDP-2-acetamido-2,6-dideoxy-beta-L-lyxo-4-hexulose <=> UDP-2-acetamido-2,6-dideoxy-beta-L-talose. UDP-2-acetamido-2,6-dideoxy-beta-L-lyxo-4-hexulose + NADPH + H+ <=> UDP-2-acetamido-2,6-dideoxy-beta-L-talose + NADP+ (R12552, EC 1.1.1.367). Catalysed by UDP-2-acetamido-2,6-beta-L-arabino-hexul-4-ose reductase: FN3523_1490.
4. UDP-2-acetamido-2,6-dideoxy-beta-L-talose <=> UDP-N-acetyl-beta-L-fucosamine (R10676, EC 5.1.3.28). Catalysed by UDP-N-acetyl-L-fucosamine synthase: FN3523_1489.

Reaction sequence 28:
1. 3-Phospho-D-glycerate <=> 3-Phosphonooxypyruvate. 3-Phospho-D-glycerate + NAD+ <=> 3-Phosphonooxypyruvate + NADH + H+ (R01513, EC 1.1.1.95). Catalysed by D-3-phosphoglycerate dehydrogenase / 2-oxoglutarate reductase: FN3523_1317.
2. 3-Phosphonooxypyruvate <=> O-Phospho-L-serine. O-Phospho-L-serine + 2-Oxoglutarate <=> 3-Phosphonooxypyruvate + L-Glutamate (R04173, EC 2.6.1.52). Catalysed by phosphoserine aminotransferase: FN3523_1060.
3. O-Phospho-L-serine <=> L-Serine. O-Phospho-L-serine + H2O <=> L-Serine + Orthophosphate (R00582, EC 3.1.3.3). Catalysed by phosphoserine phosphatase: FN3523_1137.

Reaction sequence 29:
1. alpha-D-Glucose <=> alpha-D-Glucose 6-phosphate. ATP + alpha-D-Glucose <=> ADP + alpha-D-Glucose 6-phosphate (R01786, EC 2.7.1.2). Catalysed by glucokinase: FN3523_0421; glucokinase: FN3523_0562, FN3523_0563, FN3523_0975.
2. alpha-D-Glucose 6-phosphate <=> D-Glucose 1-phosphate. D-Glucose 1-phosphate <=> alpha-D-Glucose 6-phosphate (R00959, EC 5.4.2.2). Catalysed by phosphoglucomutase: FN3523_0474.
3. D-Glucose 1-phosphate <=> UDP-glucose. Reaction R00289 (FN3523_0734), as in step 1 of reaction sequence 25.

Reaction sequence 30:
1. Phosphatidate <=> CDP-diacylglycerol. CTP + Phosphatidate <=> Diphosphate + CDP-diacylglycerol (R01799, EC 2.7.7.41). Catalysed by phosphatidate cytidylyltransferase: FN3523_0218.
2. CDP-diacylglycerol <=> Phosphatidylserine. CDP-diacylglycerol + L-Serine <=> CMP + Phosphatidylserine (R01800, EC 2.7.8.8). Catalysed by CDP-diacylglycerol---serine O-phosphatidyltransferase: FN3523_0327.
3. Phosphatidylserine <=> Phosphatidylethanolamine. Phosphatidylserine <=> Phosphatidylethanolamine + CO2 (R02055, EC 4.1.1.65). Catalysed by phosphatidylserine decarboxylase: FN3523_0436.

Reaction sequence 31:
1. D-Fructose 6-phosphate <=> D-Mannose 6-phosphate. D-Mannose 6-phosphate <=> D-Fructose 6-phosphate (R00772, EC 5.3.1.8). Catalysed by mannose-6-phosphate isomerase: FN3523_0373.
2. D-Mannose 6-phosphate <=> D-Mannose 1-phosphate (R01818, EC 5.4.2.8). Catalysed by phosphomannomutase: FN3523_1475.
3. D-Mannose 1-phosphate <=> GDP-mannose. GTP + D-Mannose 1-phosphate <=> Diphosphate + GDP-mannose (R00885, EC 2.7.7.13). Catalysed by mannose-1-phosphate guanylyltransferase: FN3523_1476.

Reaction sequence 32:
1. L-Glutamate <=> gamma-L-Glutamyl-L-cysteine. ATP + L-Glutamate + L-Cysteine <=> ADP + Orthophosphate + gamma-L-Glutamyl-L-cysteine (R00894, EC 6.3.2.2). Catalysed by glutamate---cysteine ligase: FN3523_0262.
2. gamma-L-Glutamyl-L-cysteine <=> Glutathione. ATP + gamma-L-Glutamyl-L-cysteine + Glycine <=> ADP + Orthophosphate + Glutathione (R00497, EC 6.3.2.3). Catalysed by glutathione synthase: FN3523_0981.

Reaction sequence 33:
1. Acetyl-CoA <=> Acetyl phosphate. Acetyl-CoA + Orthophosphate <=> CoA + Acetyl phosphate (R00230, EC 2.3.1.8). Catalysed by phosphate acetyltransferase: FN3523_0111.
2. Acetyl phosphate <=> Acetate. ATP + Acetate <=> ADP + Acetyl phosphate (R00315, EC 2.7.2.1). Catalysed by acetate kinase: FN3523_0110.

Reaction sequence 34:
1. Starch <=> D-Glucose 1-phosphate. Starch + Orthophosphate <=> Amylose + D-Glucose 1-phosphate (R02111, EC 2.4.1.1). Catalysed by glycogen phosphorylase: FN3523_0477; 4-alpha-glucanotransferase: FN3523_0478; pullulanase: FN3523_0472.
2. D-Glucose 1-phosphate <=> D-Glucose 6-phosphate (R08639, EC 5.4.2.2). Catalysed by phosphoglucomutase: FN3523_0474.

Reaction sequence 35:
1. L-Proline <=> (S)-1-Pyrroline-5-carboxylate. L-Proline + Quinone <=> (S)-1-Pyrroline-5-carboxylate + Hydroquinone (R01253, EC 1.5.5.2). Catalysed by RHH-type transcriptional regulator, proline utilization regulon repressor / proline dehydrogenase / delta 1-pyrroline-5-carboxylate dehydrogenase: FN3523_1166.
2. (S)-1-Pyrroline-5-carboxylate <=> L-Glutamate 5-semialdehyde. L-Glutamate 5-semialdehyde <=> (S)-1-Pyrroline-5-carboxylate + H2O (R03314). Non-enzymatic.
3. L-Glutamate 5-semialdehyde <=> L-Glutamate. L-Glutamate 5-semialdehyde + NADP+ + H2O <=> L-Glutamate + NADPH + H+ (R13148, EC 1.2.1.88). Catalysed by RHH-type transcriptional regulator, proline utilization regulon repressor / proline dehydrogenase / delta 1-pyrroline-5-carboxylate dehydrogenase: FN3523_1166.

Reaction sequence 36:
1. GDP-mannose <=> GDP-4-dehydro-6-deoxy-D-mannose. GDP-mannose <=> GDP-4-dehydro-6-deoxy-D-mannose + H2O (R00888, EC 4.2.1.47). Catalysed by GDPmannose 4,6-dehydratase: FN3523_1280.
2. GDP-4-dehydro-6-deoxy-D-mannose <=> GDP-L-fucose. GDP-L-fucose + NADP+ <=> GDP-4-dehydro-6-deoxy-D-mannose + NADPH + H+ (R05692, EC 1.1.1.271). Catalysed by GDP-L-fucose synthase: GDP-L-fucose synthetase (FN3523_1279).

Reaction sequence 37 (genes listed for only part of it):
1. Palmitoyl-CoA <=> trans-Hexadec-2-enoyl-CoA. Palmitoyl-CoA + FAD <=> trans-Hexadec-2-enoyl-CoA + FADH2 (R01279, EC 1.3.99.-). Catalysed by acyl-CoA dehydrogenase: FN3523_1503.
2. trans-Hexadec-2-enoyl-CoA <=> (S)-3-Hydroxyhexadecanoyl-CoA. Reaction R04738. No gene is listed for this step.
3. (S)-3-Hydroxyhexadecanoyl-CoA <=> 3-Oxopalmitoyl-CoA. (S)-3-Hydroxyhexadecanoyl-CoA + NAD+ <=> 3-Oxopalmitoyl-CoA + NADH + H+ (R04737, EC 1.1.1.35). Catalysed by 3-hydroxyacyl-CoA dehydrogenase: FN3523_1504.
4. 3-Oxopalmitoyl-CoA <=> Tetradecanoyl-CoA + Acetyl-CoA. Tetradecanoyl-CoA + Acetyl-CoA <=> CoA + 3-Oxopalmitoyl-CoA (R03991, EC 2.3.1.16). Catalysed by acetyl-CoA acyltransferase: FN3523_1505.
5. Tetradecanoyl-CoA <=> trans-Tetradec-2-enoyl-CoA. Tetradecanoyl-CoA + FAD <=> trans-Tetradec-2-enoyl-CoA + FADH2 (R03990, EC 1.3.99.-). Catalysed by acyl-CoA dehydrogenase: FN3523_1503.
6. trans-Tetradec-2-enoyl-CoA <=> (S)-3-Hydroxytetradecanoyl-CoA. Reaction R04740. No gene is listed for this step.
7. (S)-3-Hydroxytetradecanoyl-CoA <=> 3-Oxotetradecanoyl-CoA. (S)-3-Hydroxytetradecanoyl-CoA + NAD+ <=> 3-Oxotetradecanoyl-CoA + NADH (R04739, EC 1.1.1.35). Catalysed by 3-hydroxyacyl-CoA dehydrogenase: FN3523_1504.
8. 3-Oxotetradecanoyl-CoA <=> Lauroyl-CoA + Acetyl-CoA. Lauroyl-CoA + Acetyl-CoA <=> CoA + 3-Oxotetradecanoyl-CoA (R03858, EC 2.3.1.16). Catalysed by acetyl-CoA acyltransferase: FN3523_1505.
9. Lauroyl-CoA <=> 2-trans-Dodecenoyl-CoA. Lauroyl-CoA + FAD <=> 2-trans-Dodecenoyl-CoA + FADH2 (R03857, EC 1.3.99.-). Catalysed by acyl-CoA dehydrogenase: FN3523_1503.
10. 2-trans-Dodecenoyl-CoA <=> (S)-3-Hydroxydodecanoyl-CoA. Reaction R04170. No gene is listed for this step.
11. (S)-3-Hydroxydodecanoyl-CoA <=> 3-Oxododecanoyl-CoA. (S)-3-Hydroxydodecanoyl-CoA + NAD+ <=> 3-Oxododecanoyl-CoA + NADH + H+ (R04741, EC 1.1.1.35). Catalysed by 3-hydroxyacyl-CoA dehydrogenase: FN3523_1504.
12. 3-Oxododecanoyl-CoA <=> Decanoyl-CoA + Acetyl-CoA. Decanoyl-CoA + Acetyl-CoA <=> CoA + 3-Oxododecanoyl-CoA (R04742, EC 2.3.1.16). Catalysed by acetyl-CoA acyltransferase: FN3523_1505.
13. Decanoyl-CoA <=> trans-Dec-2-enoyl-CoA. Decanoyl-CoA + FAD <=> trans-Dec-2-enoyl-CoA + FADH2 (R04754, EC 1.3.99.-). Catalysed by acyl-CoA dehydrogenase: FN3523_1503.
14. trans-Dec-2-enoyl-CoA <=> (S)-Hydroxydecanoyl-CoA. Reaction R04744. No gene is listed for this step.
15. (S)-Hydroxydecanoyl-CoA <=> 3-Oxodecanoyl-CoA. (S)-Hydroxydecanoyl-CoA + NAD+ <=> 3-Oxodecanoyl-CoA + NADH + H+ (R04743, EC 1.1.1.35). Catalysed by 3-hydroxyacyl-CoA dehydrogenase: FN3523_1504.
16. 3-Oxodecanoyl-CoA <=> Octanoyl-CoA + Acetyl-CoA. Octanoyl-CoA + Acetyl-CoA <=> CoA + 3-Oxodecanoyl-CoA (R03778, EC 2.3.1.16). Catalysed by acetyl-CoA acyltransferase: FN3523_1505.
17. Octanoyl-CoA <=> trans-Oct-2-enoyl-CoA. Octanoyl-CoA + FAD <=> trans-Oct-2-enoyl-CoA + FADH2 (R03777, EC 1.3.99.-). Catalysed by acyl-CoA dehydrogenase: FN3523_1503.
18. trans-Oct-2-enoyl-CoA <=> (S)-3-Hydroxyoctanoyl-CoA. Reaction R04746. No gene is listed for this step.
19. (S)-3-Hydroxyoctanoyl-CoA <=> 3-Oxooctanoyl-CoA. (S)-3-Hydroxyoctanoyl-CoA + NAD+ <=> 3-Oxooctanoyl-CoA + NADH + H+ (R04745, EC 1.1.1.35). Catalysed by 3-hydroxyacyl-CoA dehydrogenase: FN3523_1504.
20. 3-Oxooctanoyl-CoA <=> Hexanoyl-CoA + Acetyl-CoA. Hexanoyl-CoA + Acetyl-CoA <=> CoA + 3-Oxooctanoyl-CoA (R04747, EC 2.3.1.16). Catalysed by acetyl-CoA acyltransferase: FN3523_1505.
21. Hexanoyl-CoA <=> trans-Hex-2-enoyl-CoA. Hexanoyl-CoA + FAD <=> trans-Hex-2-enoyl-CoA + FADH2 (R04751, EC 1.3.99.-). Catalysed by acyl-CoA dehydrogenase: FN3523_1503.
22. trans-Hex-2-enoyl-CoA <=> (S)-Hydroxyhexanoyl-CoA. Reaction R04749. No gene is listed for this step.
23. (S)-Hydroxyhexanoyl-CoA <=> 3-Oxohexanoyl-CoA. (S)-Hydroxyhexanoyl-CoA + NAD+ <=> 3-Oxohexanoyl-CoA + NADH + H+ (R04748, EC 1.1.1.35). Catalysed by 3-hydroxyacyl-CoA dehydrogenase: FN3523_1504.
24. 3-Oxohexanoyl-CoA <=> Butanoyl-CoA + Acetyl-CoA. Acetyl-CoA + Butanoyl-CoA <=> CoA + 3-Oxohexanoyl-CoA (R01177, EC 2.3.1.16). Catalysed by acetyl-CoA acyltransferase: FN3523_1505.
25. Butanoyl-CoA <=> Crotonoyl-CoA. Butanoyl-CoA + FAD <=> FADH2 + Crotonoyl-CoA (R01175, EC 1.3.99.-). Catalysed by acyl-CoA dehydrogenase: FN3523_1503.
26. Crotonoyl-CoA <=> (S)-3-Hydroxybutanoyl-CoA. Reaction R03026. No gene is listed for this step.
27. (S)-3-Hydroxybutanoyl-CoA <=> Acetoacetyl-CoA. (S)-3-Hydroxybutanoyl-CoA + NAD+ <=> Acetoacetyl-CoA + NADH + H+ (R01975, EC 1.1.1.35). Catalysed by 3-hydroxyacyl-CoA dehydrogenase: FN3523_1504.
28. Acetoacetyl-CoA <=> Acetyl-CoA. 2 Acetyl-CoA <=> CoA + Acetoacetyl-CoA (R00238, EC 2.3.1.16). Catalysed by acetyl-CoA acyltransferase: FN3523_1505.

Reaction sequence 38 (genes listed for only part of it):
1. GTP <=> Formamidopyrimidine nucleoside triphosphate. GTP + H2O <=> Formamidopyrimidine nucleoside triphosphate (R00428, EC 3.5.4.16). Catalysed by GTP cyclohydrolase IA: FN3523_0955.
2. Formamidopyrimidine nucleoside triphosphate <=> 2,5-Diaminopyrimidine nucleoside triphosphate. Formamidopyrimidine nucleoside triphosphate + H2O <=> 2,5-Diaminopyrimidine nucleoside triphosphate + Formate (R05046, EC 3.5.4.16). Catalysed by GTP cyclohydrolase IA: FN3523_0955.
3. 2,5-Diaminopyrimidine nucleoside triphosphate <=> 2,5-Diamino-6-(5'-triphosphoryl-3',4'-trihydroxy-2'-oxopentyl)-amino-4-oxopyrimidine (R05048, EC 3.5.4.16). Catalysed by GTP cyclohydrolase IA: FN3523_0955.
4. 2,5-Diamino-6-(5'-triphosphoryl-3',4'-trihydroxy-2'-oxopentyl)-amino-4-oxopyrimidine <=> 7,8-Dihydroneopterin 3'-triphosphate. 7,8-Dihydroneopterin 3'-triphosphate + H2O <=> 2,5-Diamino-6-(5'-triphosphoryl-3',4'-trihydroxy-2'-oxopentyl)-amino-4-oxopyrimidine (R04639, EC 3.5.4.16). Catalysed by GTP cyclohydrolase IA: FN3523_0955.
5. 7,8-Dihydroneopterin 3'-triphosphate <=> Dihydroneopterin phosphate. Reaction R04638. No gene is listed for this step.
6. Dihydroneopterin phosphate <=> 7,8-Dihydroneopterin. Reaction R04621. No gene is listed for this step.
7. 7,8-Dihydroneopterin <=> 6-(Hydroxymethyl)-7,8-dihydropterin. 7,8-Dihydroneopterin <=> Glycolaldehyde + 6-(Hydroxymethyl)-7,8-dihydropterin (R03504, EC 4.1.2.25). Catalysed by 7,8-dihydroneopterin aldolase/epimerase/oxygenase: FN3523_0965.
8. 6-(Hydroxymethyl)-7,8-dihydropterin <=> 6-Hydroxymethyl-7,8-dihydropterin diphosphate. ATP + 6-(Hydroxymethyl)-7,8-dihydropterin <=> AMP + 6-Hydroxymethyl-7,8-dihydropterin diphosphate (R03503, EC 2.7.6.3). Catalysed by 2-amino-4-hydroxy-6-hydroxymethyldihydropteridine diphosphokinase / dihydropteroate synthase: FN3523_0966.
9. From the product of step 7: 6-(Hydroxymethyl)-7,8-dihydropterin <=> Dihydropteroate. 6-(Hydroxymethyl)-7,8-dihydropterin + 4-Aminobenzoate <=> Dihydropteroate + H2O (R03066, EC 2.5.1.15). Catalysed by 2-amino-4-hydroxy-6-hydroxymethyldihydropteridine diphosphokinase / dihydropteroate synthase: FN3523_0966.
10. From the product of step 8: 6-Hydroxymethyl-7,8-dihydropterin diphosphate <=> Dihydropteroate. 6-Hydroxymethyl-7,8-dihydropterin diphosphate + 4-Aminobenzoate <=> Diphosphate + Dihydropteroate (R03067, EC 2.5.1.15). Catalysed by 2-amino-4-hydroxy-6-hydroxymethyldihydropteridine diphosphokinase / dihydropteroate synthase: FN3523_0966.
11. Dihydropteroate <=> Dihydrofolate. ATP + Dihydropteroate + L-Glutamate <=> ADP + Orthophosphate + Dihydrofolate (R02237, EC 6.3.2.12, 6.3.2.17). Catalysed by dihydrofolate synthase / folylpolyglutamate synthase: FN3523_0258.
12. Dihydrofolate <=> Tetrahydrofolate. Tetrahydrofolate + NAD+ <=> Dihydrofolate + NADH + H+ (R00936, EC 1.5.1.3). Catalysed by dihydrofolate reductase: FN3523_0212. Alternatively: Tetrahydrofolate + NADP+ <=> Dihydrofolate + NADPH + H+ (R00939, EC 1.5.1.3). Catalysed by dihydrofolate reductase: FN3523_0212.

Reaction sequence 39:
1. UDP-N-acetyl-alpha-D-glucosamine <=> UDP-3-O-(3-hydroxytetradecanoyl)-N-acetylglucosamine. (3R)-3-Hydroxytetradecanoyl-[acyl-carrier protein] + UDP-N-acetyl-alpha-D-glucosamine <=> Acyl-carrier protein + UDP-3-O-(3-hydroxytetradecanoyl)-N-acetylglucosamine (R04567, EC 2.3.1.129). Catalysed by UDP-N-acetylglucosamine acyltransferase: FN3523_1544.
2. UDP-3-O-(3-hydroxytetradecanoyl)-N-acetylglucosamine <=> UDP-3-O-(3-hydroxytetradecanoyl)-D-glucosamine. UDP-3-O-(3-hydroxytetradecanoyl)-N-acetylglucosamine + H2O <=> UDP-3-O-(3-hydroxytetradecanoyl)-D-glucosamine + Acetate (R04587, EC 3.5.1.108). Catalysed by UDP-3-O-[3-hydroxymyristoyl] N-acetylglucosamine deacetylase: FN3523_0150.
3. UDP-3-O-(3-hydroxytetradecanoyl)-D-glucosamine <=> UDP-2,3-bis(3-hydroxytetradecanoyl)glucosamine. UDP-3-O-(3-hydroxytetradecanoyl)-D-glucosamine + (3R)-3-Hydroxytetradecanoyl-[acyl-carrier protein] <=> UDP-2,3-bis(3-hydroxytetradecanoyl)glucosamine + Acyl-carrier protein (R04550, EC 2.3.1.191). Catalysed by UDP-3-O-[3-hydroxymyristoyl] glucosamine N-acyltransferase: FN3523_0186, FN3523_1546.
4. UDP-2,3-bis(3-hydroxytetradecanoyl)glucosamine <=> Lipid X. UDP-2,3-bis(3-hydroxytetradecanoyl)glucosamine + H2O <=> UMP + Lipid X (R04549, EC 3.6.1.54). Catalysed by UDP-2,3-diacylglucosamine hydrolase: FN3523_0494.
5. UDP-2,3-bis(3-hydroxytetradecanoyl)glucosamine + Lipid X <=> Lipid A disaccharide. UDP-2,3-bis(3-hydroxytetradecanoyl)glucosamine + Lipid X <=> UDP + Lipid A disaccharide (R04606, EC 2.4.1.182). Catalysed by lipid-A-disaccharide synthase: FN3523_1543.
6. Lipid A disaccharide <=> 2,3,2'3'-Tetrakis(3-hydroxytetradecanoyl)-D-glucosaminyl-1,6-beta-D-glucosamine 1,4'-bisphosphate. ATP + Lipid A disaccharide <=> ADP + 2,3,2'3'-Tetrakis(3-hydroxytetradecanoyl)-D-glucosaminyl-1,6-beta-D-glucosamine 1,4'-bisphosphate (R04657, EC 2.7.1.130). Catalysed by tetraacyldisaccharide 4'-kinase: FN3523_1669.
7. 2,3,2'3'-Tetrakis(3-hydroxytetradecanoyl)-D-glucosaminyl-1,6-beta-D-glucosamine 1,4'-bisphosphate <=> 3-Deoxy-D-manno-octulosonyl-lipid IV(A). 2,3,2'3'-Tetrakis(3-hydroxytetradecanoyl)-D-glucosaminyl-1,6-beta-D-glucosamine 1,4'-bisphosphate + CMP-3-deoxy-D-manno-octulosonate <=> 3-Deoxy-D-manno-octulosonyl-lipid IV(A) + CMP (R04658, EC 2.4.99.12). Catalysed by 3-deoxy-D-manno-octulosonic-acid transferase: FN3523_1536.

Name of this pathway: Metabolic pathways - Francisella hispaniensis 3523
KEGG pathway fcn01100
